lane122s000542_bin.1.s (franciscozorrilla/soil_auxo), a genome-scale metabolic model of an organism or community that the file does not name: subsystems with one or two reactions
The model file names no subsystems; reactions are grouped by the subsystem or pathway that their identifiers have in BiGG, VMH, KEGG or MetaCyc, so a group may be only a fragment of its pathway.

1 2 Propanediol Catabolism
- (R)-Propane-1,2-diol -> H2O + Propanal in the cytosol. R Propane 1 2 diol dehydratase, no gene assigned.

Pantothenate and CoA biosynthesis
- 2-Dehydropantoate <-> 3-Methyl-2-oxobutanoate + Formaldehyde in the cytosol. 2-dehydropantoate formaldehyde-lyase (3-methyl-2-oxobutanoate-forming) (EC 2.1.2.11, 4.1.2.12), no gene assigned.

Ubiquinone and other terpenoid-quinone biosynthesis
- 2-Oxoglutarate + H+ + Isochorismate <-> 2-Succinyl-6-hydroxy-2,4-cyclohexadiene-1-carboxylate + CO2 + Pyruvate in the cytosol. 2 succinyl 6 hydroxy 2 4 cyclohexadiene 1 carboxylate synthase (EC 2.2.1.9, 2.5.1.64, 4.1.1.71, 4.1.3.-, 4.2.99.20), no gene assigned.

Benzoate degradation
- Coenzyme A + 3-Oxoadipyl-CoA -> Acetyl-CoA + Succinyl-CoA in the cytosol. 3-oxoadipyl-CoA thiolase (EC 2.3.1.16, 2.3.1.174), encoded by NODE_2_length_640104_cov_155_374550_127 or NODE_2_length_640104_cov_155_374550_352.

Urea cycle and metabolism of amino groups
- 4-Aminobutanal + H2O + Nicotinamide adenine dinucleotide phosphate <-> 4-Aminobutanoate + 2 H+ + Nicotinamide adenine dinucleotide phosphate - reduced in the cytosol. 4-Aminobutyraldehyde:NAD+ oxidoreductase (EC 1.2.1.3), no gene assigned.

Aminosugars metabolism
- N-Acetyl-D-glucosamine 6-phosphate <-> N-Acetyl-D-glucosamine 1-phosphate in the cytosol. Phosphoacetylglucosamine mutase (EC 5.4.2.3), no gene assigned.

Fatty Acid Degradation
- Crotonoyl-CoA + H+ + Nicotinamide adenine dinucleotide - reduced -> Butanoyl-CoA + Nicotinamide adenine dinucleotide in the cytosol. Acyl-CoA dehydrogenase (butanoyl-CoA) (EC 1.3.1.44, 1.3.1.9, 1.3.99.2), encoded by NODE_5_length_236978_cov_173_385697_193.
- ATP + Coenzyme A + Tetradecanoate (n-C14:0) -> AMP + Diphosphate + Tetradecanoyl-CoA (n-C14:0CoA) in the cytosol. Fatty acid  CoA ligase  tetradecanoate, encoded by NODE_14_length_78212_cov_161_916043_8 or NODE_2_length_640104_cov_155_374550_38 or NODE_7_length_231275_cov_158_784103_6.

Selenoamino acid metabolism
- O-Acetyl-L-serine + Selenide -> Acetate + Selenocysteine in the cytosol. O3-Acetyl-L-serine acetate-lyase (adding hydrogen sulfide), cytosol (EC 2.5.1.47), no gene assigned.
- Nicotinamide adenine dinucleotide phosphate - reduced + Selenocysteine -> L-Alanine + Nicotinamide adenine dinucleotide phosphate + Selenide in the cytosol. Selenocysteine lyase (nadph), encoded by NODE_3_length_309738_cov_197_104995_283 or NODE_4_length_302355_cov_185_326345_221.

Nucleotides
- DAMP + DATP <-> 2 DADP in the cytosol. Adenylate kinase (d form), encoded by NODE_1_length_931149_cov_187_710032_42.

IMP Biosynthesis
- 5-amino-1-(5-phospho-D-ribosyl)imidazole + CO2 <-> 5-amino-1-(5-phospho-D-ribosyl)imidazole-4-carboxylate + H+ in the cytosol. Phosphoribosylaminoimidazole carboxylase (EC 4.1.1.21), no gene assigned.

Redox Metabolism
- Formaldehyde + H2O + Nicotinamide adenine dinucleotide -> Formate + 2 H+ + Nicotinamide adenine dinucleotide - reduced in the cytosol. Aldehyde dehydrogenase  formaldehyde  NAD (EC 1.2.1.46), encoded by NODE_7_length_231275_cov_158_784103_50.

Lysine degradation
- H2O + (S)-Methylmalonate semialdehyde + Nicotinamide adenine dinucleotide <-> 2 H+ + Methylmalonate + Nicotinamide adenine dinucleotide - reduced in the cytosol. ALDH_1, no gene assigned.

Methylglyoxal Metabolism
- Dihydroxyacetone phosphate -> Methylglyoxal + Phosphate in the cytosol. Methylglyoxal synthase (EC 4.2.3.3), spontaneous (no gene).
- H+ + Methylglyoxal + Nicotinamide adenine dinucleotide phosphate - reduced -> Acetol cytosol + Nicotinamide adenine dinucleotide phosphate in the cytosol. Aldose reductase (methylglyoxal) (EC 1.1.1.-), encoded by NODE_12_length_97434_cov_187_317070_87 or NODE_2_length_640104_cov_155_374550_565 or NODE_5_length_236978_cov_173_385697_168.

Alternate Carbon and Nitrogen source, Dipeptide Metabolism
- L alaninyltryptophan + H2O -> L-Alanine + L-Tryptophan in the cytosol. Aminopeptidase  Ala Trp, no gene assigned.

beta-Alanine metabolism
- Beta-Alanine + Pyruvate <-> L-Alanine + Malonate semialdehyde in the cytosol. B alanine pyruvate aminotransferase (EC 2.6.1.18), no gene assigned.

Pentose and glucuronate interconversions
- L-Arabinose + H+ + Nicotinamide adenine dinucleotide phosphate - reduced -> L Arabinitol + Nicotinamide adenine dinucleotide phosphate in the cytosol. Arabinose reductase (EC 1.1.1.2, 1.1.1.21), encoded by NODE_5_length_236978_cov_173_385697_197.
- ATP + D-Ribulose -> ADP + H+ + D-Ribulose 5-phosphate in the cytosol. D-ribulokinase (D-ribulose) (EC 2.7.1.16, 2.7.1.47), encoded by NODE_4_length_302355_cov_185_326345_179.

Nicotinate and nicotinamide metabolism
- L-Aspartate + Nicotinamide adenine dinucleotide -> 2 H+ + Iminoaspartate + Nicotinamide adenine dinucleotide - reduced in the cytosol. L-aspartate oxidase (EC 1.4.1.21), encoded by NODE_6_length_236960_cov_146_078786_145.

Aromatic Compound degradation
- Benzaldehyde + H2O + Nicotinamide adenine dinucleotide <-> Benzoate + 2 H+ + Nicotinamide adenine dinucleotide - reduced in the cytosol. Benzaldehyde dehydrogenase (EC 1.2.1.28, 1.2.1.29), encoded by NODE_12_length_97434_cov_187_317070_70.
- 4-Hydroxybenzaldehyde + H2O + Nicotinamide adenine dinucleotide <-> 4-Hydroxybenzoate + 2 H+ + Nicotinamide adenine dinucleotide - reduced in the cytosol. 4-hydroxybenzaldehyde dehydrogenase (EC 1.2.1.28, 1.2.1.64), encoded by NODE_12_length_97434_cov_187_317070_70.

ROS Detoxification
- 2 Hydrogen peroxide -> 2 H2O + O2 in the cytosol. Catalase (EC 1.11.1.21, 1.11.1.6), encoded by NODE_1_length_931149_cov_187_710032_443.

Secondary transporters
- Chorismate [extracellular space] + H+ [extracellular space] -> Chorismate [cytosol] + H+ [cytosol]. Chorismate transport inout via proton symport, no gene assigned.
- H+ [extracellular space] + D-Sorbitol [extracellular space] -> H+ [cytosol] + D-Sorbitol [cytosol]. D sorbitol transport in via proton symport, encoded by NODE_13_length_95613_cov_165_162986_5.

Membrane bioenergetics
- 2 H+ [cytosol] + Menaquinol 7 [cytosol] + 0.5 O2 [cytosol] -> H2O [cytosol] + 2 H+ [extracellular space] + Menaquinone 7 [cytosol]. Menaquinol oxidase  71 protons, encoded by NODE_9_length_152742_cov_150_557764_136 and NODE_9_length_152742_cov_150_557764_137.
- FMN C17H19N4O9P + H+ + Nicotinamide adenine dinucleotide phosphate - reduced -> Flavin mononucleotide reduced C17H21N4O9P + Nicotinamide adenine dinucleotide phosphate in the cytosol. FMN reductase  NADPH dependent, no gene assigned.

Glyoxylate and dicarboxylate metabolism
- 4 Hydroxy 2 oxoglutarate <-> Glyoxylate + Pyruvate in the cytosol. 2-dehydro-3-deoxy-phosphogluconate aldolase (EC 4.1.3.16, 4.1.3.42), encoded by NODE_1_length_931149_cov_187_710032_467.
- Glyoxylate + H2O + Nicotinamide adenine dinucleotide -> 2 H+ + Nicotinamide adenine dinucleotide - reduced + Oxalate in the cytosol. Glyoxylate oxidase, encoded by NODE_7_length_231275_cov_158_784103_50.

Lysine biosynthesis
- 2,3-Dihydrodipicolinate + H+ + Nicotinamide adenine dinucleotide - reduced -> Nicotinamide adenine dinucleotide + 2,3,4,5-Tetrahydrodipicolinate in the cytosol. Dihydrodipicolinate reductase (NADH) reversible (EC 1.3.1.26), no gene assigned.

Folate biosynthesis
- Folate + H+ + Nicotinamide adenine dinucleotide - reduced -> 7,8-Dihydrofolate + Nicotinamide adenine dinucleotide in the cytosol. Dihydrofolate:NAD+ oxidoreductase (EC 1.5.1.3), no gene assigned.
- Dihydroneopterin -> 2 Amino 4 hydroxy 6 hydroxymethyl 7 8 dihydropteridine + Glycolaldehyde in the cytosol. Dihydroneopterin aldolase, no gene assigned.

Phenylacetyl-CoA pathway
- 1,2-Dihydroxy-1,2-dihydrophenylacetyl-CoA + Coenzyme A + 2 H2O -> (3S)-3-Hydroxyadipyl-CoA + Acetyl-CoA + Hydrogen + H+ in the cytosol. 1,2-Dihydroxy-1,2-dihydrophenylacetyl-CoA Hydratase/Isomerase/Ketothiolase complex, encoded by NODE_2_length_640104_cov_155_374550_342 and NODE_2_length_640104_cov_155_374550_349 and NODE_2_length_640104_cov_155_374550_352.
- (3S)-3-Hydroxyadipyl-CoA -> Hydrogen + 3-Oxoadipyl-CoA in the cytosol. 3-hydroxyadipyl-CoA dehydrogenase, encoded by NODE_2_length_640104_cov_155_374550_350 and NODE_2_length_640104_cov_155_374550_351.

Alternate Carbon, Ascorbate and Aldarate Metabolism
- 2,5-diketo-D-gluconate + H+ + Nicotinamide adenine dinucleotide phosphate - reduced -> 2-Dehydro-D-gluconate + Nicotinamide adenine dinucleotide phosphate in the cytosol. 2 5 diketo D gluconate reductase, no gene assigned.

Alternate Carbon and Nitrogen source, D Amino acids Metabolism
- L-Methionine <-> D-Methionine in the cytosol. Methionine racemase, no gene assigned.

Energy Production and Conversion
- Flavin adenine dinucleotide reduced + Menaquinone 7 -> Flavin adenine dinucleotide oxidized + Menaquinol 7 in the cytosol. FADH2 dehydrogenase (menaquinone 7 as acceptor), no gene assigned.

Phosphate and sulfur
- Flavin mononucleotide reduced C17H21N4O9P + Hexanesulfonate + O2 -> FMN C17H19N4O9P + H2O + H+ + Hexanal + Sulfite in the cytosol. FMN dependent monooxygenase  hexanesulfonate, no gene assigned.
- Flavin mononucleotide reduced C17H21N4O9P + O2 + Taurine -> Aminoacetaldehyde C2H5NO + FMN C17H19N4O9P + H2O + H+ + Sulfite in the cytosol. FMN dependent monooxygenase  taurine, no gene assigned.

Iron uptake and metabolism
- Iron (Fe3+) + Pyoverdine P putida specific <-> Ferrypyoverdine P putida KT2440 specific in the extracellular space. Ferripyoverdine complex formation  P putida KT2440 specific, spontaneous (no gene).

PEP-dependent transporter
- L-fuculose [extracellular space] + Phosphoenolpyruvate [cytosol] -> L-Fuculose 1-phosphate [cytosol] + Pyruvate [cytosol]. FUCpts, no gene assigned.
- Phosphoenolpyruvate [cytosol] + Tagatose [extracellular space] -> Pyruvate [cytosol] + D-Tagatose 6-phosphate [cytosol]. TGTpts, no gene assigned.

One carbon pool by folate
- S Aminomethyldihydrolipoylprotein CH6NS2X + 5,6,7,8-Tetrahydrofolate -> Dihydrolipolprotein H2S2X + 5,10-Methylenetetrahydrofolate + Ammonium in the cytosol. Glycine cleavage complex (EC 2.1.2.10), no gene assigned.

Mannan Metabolism
- Glucomannan (n=4 repeat units, glc beta-1,4 man) + 3 H2O -> D-Glucose + 3 D-Mannose in the cytosol. Hydrolysis of glucomannan, no gene assigned.

Glucan Metabolism
- Beta-1,3/1,4-glucan (Barley, n=4, Glc beta1->3,4 Glc) + 3 H2O -> 4 D-Glucose in the cytosol. Glucan hydrolysis by beta-1,4- and beta-1,3 glucosidase, encoded by NODE_1_length_931149_cov_187_710032_302 or NODE_3_length_309738_cov_197_104995_96 or NODE_4_length_302355_cov_185_326345_203.
- Beta-1,3/1,4-glucan (Barley, n=6, Glc beta1->3,4 Glc) + 5 H2O -> 6 D-Glucose in the cytosol. Glucan hydrolysis by beta-1,4- and beta-1,3 glucosidase, encoded by NODE_1_length_931149_cov_187_710032_302 or NODE_3_length_309738_cov_197_104995_96 or NODE_4_length_302355_cov_185_326345_203.

Glutamate metabolism
- L-Glutamine + H2O -> L-Glutamate + Ammonium in the cytosol. Glutaminase (EC 1.4.1.13, 1.4.7.1, 3.5.1.2, 3.5.1.38, 4.3.3.6, 6.3.4.2, 6.3.5.2, 6.3.5.4, 6.3.5.5), encoded by NODE_5_length_236978_cov_173_385697_187.
- L-Glutamate + H2O + Nicotinamide adenine dinucleotide phosphate <-> 2-Oxoglutarate + H+ + Nicotinamide adenine dinucleotide phosphate - reduced + Ammonium in the cytosol. Glutamate dehydrogenase (NADP) (EC 1.4.1.13, 1.4.1.3, 1.4.1.4), encoded by NODE_6_length_236960_cov_146_078786_105.

Carbohydrate Metabolism
- Alpha D-glucose <-> D-Glucose in the cytosol. Aldose 1-epimerase (EC 5.1.3.3), encoded by NODE_5_length_236978_cov_173_385697_67.

Tyrosine metabolism
- 2-Hydroxyhepta-2-4-dienedioate <-> 2-Oxohept-3-ene-1,7-dioate in the cytosol. 2-hydroxyhepta-2,4-diene-1,7-dioate isomerase, encoded by NODE_5_length_236978_cov_173_385697_41.
- 2-Oxohept-3-ene-1,7-dioate + H2O -> 2,4-Dihydroxyhept-2-enedioate in the cytosol. 2-oxo-hept-3-ene-1,7-dioate hydratase (EC 4.2.1.-), encoded by NODE_5_length_236978_cov_173_385697_45.

Terpenoid backbone biosynthesis
- Hydroxymethylglutaryl CoA -> Acetoacetate + Acetyl-CoA in the cytosol. Hydroxymethylglutaryl-CoA lyase (EC 4.1.3.4), no gene assigned.

Transport, solvent extrusion
- H+ [periplasm] + Indole [cytosol] -> H+ [cytosol] + Indole [extracellular space]. Indole transport out via proton antiport  cytosolexternal, no gene assigned.

Fatty acid elongation
- Acetyl-CoA + 20 H+ + 7 Malonyl CoA + 14 Nicotinamide adenine dinucleotide phosphate - reduced -> 7 CO2 + 8 Coenzyme A + 6 H2O + Hexadecanoate (n-C16:0) + 14 Nicotinamide adenine dinucleotide phosphate in the cytosol. B-ketoacyl synthetase (palmitate, n-C16:0) (EC 2.3.1.41, 2.3.1.85), encoded by NODE_15_length_62505_cov_164_725620_48 or (NODE_15_length_62505_cov_164_725620_48 and NODE_2_length_640104_cov_155_374550_259).

Channel-type facilitator
- H+ [extracellular space] + Potassium [cytosol] -> H+ [cytosol] + Potassium [extracellular space]. Potassium transport out via proton antiport, encoded by NODE_4_length_302355_cov_185_326345_167 or NODE_4_length_302355_cov_185_326345_168 or NODE_4_length_302355_cov_185_326345_169 or NODE_4_length_302355_cov_185_326345_171 or NODE_4_length_302355_cov_185_326345_172.

Laminarine Metabolism
- H2O + Laminaribiose -> 2 D-Glucose in the cytosol. Laminaribiase, encoded by NODE_3_length_309738_cov_197_104995_96 or NODE_4_length_302355_cov_185_326345_203.

Cofactor and Prosthetic Group Biosynthesis, Terpenoid backbone biosynthesis
- 2-C-methyl-D-erythritol 4-phosphate + CTP + H+ -> 4-(cytidine 5'-diphospho)-2-C-methyl-D-erythritol + Diphosphate in the cytosol. 2-C-methyl-D-erythritol 4-phosphate cytidylyltransferase, no gene assigned.

Inositol Metabolism
- Coenzyme A + Malonate semialdehyde + Nicotinamide adenine dinucleotide -> Acetyl-CoA + CO2 + Nicotinamide adenine dinucleotide - reduced in the cytosol. Methylmalonate-semialdehyde dehydrogenase (malonic semialdehyde) (EC 1.2.1.18, 1.2.1.27), encoded by NODE_1_length_931149_cov_187_710032_518.

Sulfur metabolism
- Methanethiol + 3 H2O + 3 Nicotinamide adenine dinucleotide phosphate <-> 4 H+ + Methanesulfonate + 3 Nicotinamide adenine dinucleotide phosphate - reduced in the cytosol. Metanesulfonate reductase  NADPH2 (EC 1.8.2.2), no gene assigned.
- Oxidized glutathione + Hydrogen sulfide + Sulfite -> 2 Reduced glutathione + Thiosulfate in the cytosol. Thiosulfate Reductase (EC 2.8.1.3), no gene assigned.

Lipid Metabolism
- H2O + Nicotinamide adenine dinucleotide <-> AMP + NMN + 2 H+ in the cytosol. NAD diphosphatase, peroxisomal, no gene assigned.

Purine metabolism
- ATP + IDP <-> ADP + ITP in the cytosol. Nucleoside diphosphate kinase  ATPIDP (EC 2.7.4.6), encoded by NODE_2_length_640104_cov_155_374550_369.

Other
- H+ + Ammonia <-> Ammonium in the cytosol. Ammomnium proton dissociation, spontaneous (no gene).

NO3 transport
- Nitrate [extracellular space] <-> Nitrate [cytosol]. Nitrate transport, extracellular, no gene assigned.

Biomass and maintenance functions
- ATP + H2O -> ADP + H+ + Phosphate in the cytosol. Nucleoside-triphosphatase (ATP) (EC 3.6.1.15, 3.6.1.3, 3.6.1.5, 3.6.1.8, 3.6.3.1, 3.6.3.10, 3.6.3.11, 3.6.3.12, 3.6.3.14, 3.6.3.15, 3.6.3.16, 3.6.3.17, 3.6.3.18, 3.6.3.19, 3.6.3.2, 3.6.3.20, 3.6.3.21, 3.6.3.22, 3.6.3.23, 3.6.3.24, 3.6.3.25, 3.6.3.26, 3.6.3.27, 3.6.3.28, 3.6.3.29, 3.6.3.3, 3.6.3.30, 3.6.3.31, 3.6.3.32, 3.6.3.33, 3.6.3.34, 3.6.3.35, 3.6.3.36, 3.6.3.37, 3.6.3.38, 3.6.3.39, 3.6.3.4, 3.6.3.40, 3.6.3.41, 3.6.3.42, 3.6.3.43, 3.6.3.44, 3.6.3.46, 3.6.3.47, 3.6.3.48, 3.6.3.49, 3.6.3.5, 3.6.3.50, 3.6.3.51, 3.6.3.52, 3.6.3.53, 3.6.3.54, 3.6.3.6, 3.6.3.7, 3.6.3.8, 3.6.3.9, 3.6.4.1, 3.6.4.10, 3.6.4.11, 3.6.4.12, 3.6.4.13, 3.6.4.2, 3.6.4.3, 3.6.4.4, 3.6.4.5, 3.6.4.6, 3.6.4.7, 3.6.4.8, 3.6.4.9), encoded by NODE_17_length_41844_cov_169_415783_36 or NODE_1_length_931149_cov_187_710032_606.
- ATP + H2O -> ADP + H+ + Phosphate in the cytosol. ATP maintenance requirement (EC 3.6.1.15, 3.6.1.3, 3.6.1.5), no gene assigned.

Aromatic Acid Breakdown
- 5-Carboxy-2-oxohept-3-enedioate + H+ -> 2-Hydroxyhepta-2-4-dienedioate + CO2 in the cytosol. OPET decarboxylase, encoded by NODE_5_length_236978_cov_173_385697_41.

Phenylalanine metabolism
- Hydrogen + O2 + Phenylacetyl-CoA -> 1,2-Dihydroxy-1,2-dihydrophenylacetyl-CoA in the cytosol. Phenylacetyl-CoA oxygenase/reductase, encoded by NODE_2_length_640104_cov_155_374550_343 and NODE_2_length_640104_cov_155_374550_344 and NODE_2_length_640104_cov_155_374550_345 and NODE_2_length_640104_cov_155_374550_346 and NODE_2_length_640104_cov_155_374550_347.

Glyoxylate Biosynthesis
- L 1 Pyrroline 3 hydroxy 5 carboxylate + H2O + H+ <-> L 4 Hydroxyglutamate semialdehyde in the cytosol. PHCHGS, no gene assigned.

Vitamins and Cofactor Biosynthesis
- D-4'-Phosphopantothenate + CTP + L-Cysteine -> N-((R)-4-Phosphopantothenoyl)-L-cysteine + CDP + H+ + Phosphate in the cytosol. Phosphopantothenate-cysteine ligase (EC 6.3.2.5), no gene assigned.

Purine metabolism (De novo)
- ATP + 2-(Formamido)-N1-(5-phospho-D-ribosyl)acetamidine -> ADP + 5-amino-1-(5-phospho-D-ribosyl)imidazole + Phosphate + H+ in the cytosol. Phosphoribosylformylglycinamidine cyclo-ligase (EC 6.3.3.1), no gene assigned.

Translation
- Alpha-D-Ribose 5-phosphate + Uracil -> H2O + Pseudouridine 5 phosphate in the cytosol. Pseudouridylate synthase, encoded by NODE_9_length_152742_cov_150_557764_119.

Phenylalanine, tyrosine and tryptophan biosynthesis
- Nicotinamide adenine dinucleotide phosphate + Quinate <-> 3-Dehydroquinate + H+ + Nicotinamide adenine dinucleotide phosphate - reduced in the cytosol. Quinate dehydrogenase  NADP, no gene assigned.

Raffinose Metabolism
- H2O + Raffinose -> D-Fructose + Melibiose in the cytosol. Raffinose hydrolyzing enzyme (EC 3.2.1.26), encoded by NODE_4_length_302355_cov_185_326345_74.

Alternate Carbon source
- H2O + Raffinose -> D-Fructose + Melibiose in the periplasm. Raffinose hydrolase (EC 3.2.1.26), encoded by NODE_4_length_302355_cov_185_326345_74.

Glycogen and sucrose metabolism
- D-Fructose 6-phosphate + UDPglucose -> H+ + Sucrose 6-phosphate + UDP in the cytosol. Sucrose phosphate synthase (EC 2.4.1.14), no gene assigned.

Stickland Reaction
- Glycine betaine + Phosphate + Reduced thioredoxin + H+ -> Acetyl phosphate + H2O + Trimethylamine + Oxidized thioredoxin in the cytosol. SR5, no gene assigned.

Oxidoreduction of electron transfer metabolites
- H+ + Nicotinamide adenine dinucleotide phosphate - reduced + Succinyl-CoA <-> Coenzyme A + Nicotinamide adenine dinucleotide phosphate + Succinic semialdehyde in the cytosol. Succinyl-coA reductase (NADPH) (EC 1.2.1.76), encoded by NODE_5_length_236978_cov_173_385697_54.

FUM transport
- Fumarate [extracellular space] + Succinate [cytosol] <-> Fumarate [cytosol] + Succinate [extracellular space]. Succinate:fumarate antiporter, encoded by NODE_1_length_931149_cov_187_710032_501.

Nucleotide interconversion
- DUMP + Reduced FMN + 5,10-Methylenetetrahydrofolate -> DTMP + FMN C17H19N4O9P + 5,6,7,8-Tetrahydrofolate in the cytosol. TMDSf (EC 2.1.1.45), no gene assigned.

Thiamine metabolism
- H2O + Thiamin -> 4-Amino-5-hydroxymethyl-2-methylpyrimidine + 4-Methyl-5-(2-hydroxyethyl)-thiazole + H+ in the cytosol. Thiaminase (EC 3.5.99.2), no gene assigned.

Tryptophan metabolism
- 2-Oxoglutarate + L-Tryptophan <-> L-Glutamate + Indolepyruvate in the cytosol. Tryptophan transaminase (EC 2.6.1.27), encoded by NODE_1_length_931149_cov_187_710032_396 or NODE_1_length_931149_cov_187_710032_726.

Amino sugar and nucleotide sugar metabolism
- H+ + Nicotinamide adenine dinucleotide - reduced + UDP-N-acetyl-3-O-(1-carboxyvinyl)-D-glucosamine -> Nicotinamide adenine dinucleotide + UDP-N-acetylmuramate in the cytosol. UAGHD, no gene assigned.

Cofactor biosynthesis: Folate biosynthesis
- 2 H+ + 5,10-Methylenetetrahydrofolate + Nicotinamide adenine dinucleotide phosphate - reduced -> 5-Methyltetrahydrofolate + Nicotinamide adenine dinucleotide phosphate in the cytosol. 5, 10 methylenetetrahydrofolate reductase NADPH (EC 1.5.1.20), no gene assigned.

Vitamin B6 metabolism
- O2 + Pyridoxine -> Hydrogen peroxide + Pyridoxal in the cytosol. Pyridoxine oxidase (EC 1.1.3.12, 1.4.3.5), no gene assigned.